One subsystem of AGORA2 Streptococcus mitis SK569, a genome-scale metabolic model of Streptococcus mitis SK569, version 2.01: 19 reactions and 4 genes.

1. alpha-Amino-acid-ester aminoacylhydrolase
   alpha-Amino acid ester + H2O <=> alpha-Amino acid + H+ + alcohol  (cytosol)
   Genes: WP_000290660.1

2. Hydrolysis of L-alanyl-L-aspartate, EC 3.4.11.23
   L-alanyl-L-aspartate + H2O <=> L-alanine + L-aspartate  (cytosol)
   Genes: (HMPREF9959_RS10420 or WP_000631534.1) or HMPREF9959_RS05675

3. Hydrolysis of L-alanyl-L-glutamine, EC 3.4.11.23
   L-alanyl-L-glutamine + H2O <=> L-alanine + L-glutamine  (cytosol)
   Genes: (HMPREF9959_RS10420 or WP_000631534.1) or HMPREF9959_RS05675

4. Hydrolysis of L-alanyl-L-glutamate, EC 3.4.11.23
   L-alanyl-L-glutamate + H2O <=> L-alanine + L-glutamate  (cytosol)
   Genes: (WP_000631534.1 or HMPREF9959_RS10420) or HMPREF9959_RS05675

5. Hydrolysis of L-alanylglycine, EC 3.4.11.23
   L-alanylglycine + H2O <=> L-alanine + Glycine  (cytosol)
   Genes: (WP_000631534.1 or HMPREF9959_RS10420) or HMPREF9959_RS05675

6. Hydrolysis of L-alanyl-L-histidine, EC 3.4.11.23
   L-alanyl-L-histidine + H2O <=> L-alanine + L-histidine  (cytosol)
   Genes: (HMPREF9959_RS10420 or WP_000631534.1) or HMPREF9959_RS05675

7. Hydrolysis of L-alanyl-L-leucine, EC 3.4.11.23
   L-alanyl-L-leucine + H2O <=> L-alanine + L-leucine  (cytosol)
   Genes: (HMPREF9959_RS10420 or WP_000631534.1) or HMPREF9959_RS05675

8. Hydrolysis of L-alanyl-L-threonine, EC 3.4.11.23
   L-alanyl-L-threonine + H2O <=> L-alanine + L-threonine  (cytosol)
   Genes: (WP_000631534.1 or HMPREF9959_RS10420) or HMPREF9959_RS05675

9. Hydrolysis of L-methionyl-L-alanine, EC 3.4.11.23
   H2O + L-methionyl-L-alanine <=> L-alanine + L-methionine  (cytosol)
   Genes: (WP_000631534.1 or HMPREF9959_RS10420) or HMPREF9959_RS05675

10. Hydrolysis of Glycyl-L-methionine, EC 3.4.11.23
   Glycyl-L-methionine + H2O <=> Glycine + L-methionine  (cytosol)
   Genes: (HMPREF9959_RS10420 or WP_000631534.1) or HMPREF9959_RS05675

11. Hydrolysis of Glycyl-L-asparagine, EC 3.4.11.23
   Glycyl-L-asparagine + H2O <=> L-asparagine + Glycine  (cytosol)
   Genes: (HMPREF9959_RS10420 or WP_000631534.1) or HMPREF9959_RS05675

12. Hydrolysis of Glycyl-L-aspartate, EC 3.4.11.23
   Glycyl-L-aspartate + H2O <=> L-aspartate + Glycine  (cytosol)
   Genes: (HMPREF9959_RS10420 or WP_000631534.1) or HMPREF9959_RS05675

13. Hydrolysis of Glycyl-L-glutamine, EC 3.4.11.23
   Glycyl-L-glutamine + H2O <=> L-glutamine + Glycine  (cytosol)
   Genes: (WP_000631534.1 or HMPREF9959_RS10420) or HMPREF9959_RS05675

14. Hydrolysis of Glycyl-L-glutamate, EC 3.4.11.23
   Glycyl-L-glutamate + H2O <=> L-glutamate + Glycine  (cytosol)
   Genes: (HMPREF9959_RS10420 or WP_000631534.1) or HMPREF9959_RS05675

15. Hydrolysis of Glycylleucine, EC 3.4.11.2
   Glycylleucine + H2O <=> Glycine + L-leucine  (cytosol)
   Genes: (WP_000631534.1 or HMPREF9959_RS10420) or HMPREF9959_RS05675

16. Hydrolysis of Glycylphenylalanine, EC 3.4.11.2
   Glycylphenylalanine + H2O <=> Glycine + L-phenylalanine  (cytosol)
   Genes: (WP_000631534.1 or HMPREF9959_RS10420) or HMPREF9959_RS05675

17. Hydrolysis of Prolylglycine, EC 3.4.13.18
   Glycylproline + H2O <=> Glycine + L-proline  (cytosol)
   Genes: (WP_000631534.1 or HMPREF9959_RS10420) or HMPREF9959_RS05675

18. Hydrolysis of Glycyl-L-tyrosine, EC 3.4.11.23
   Glycyl-L-tyrosine + H2O <=> Glycine + L-tyrosine  (cytosol)
   Genes: (HMPREF9959_RS10420 or WP_000631534.1) or HMPREF9959_RS05675

19. Gly-Cys aminopeptidase
   Gly-Cys + H2O => L-cysteine + Glycine  (cytosol)
   Genes: (WP_000631534.1 or HMPREF9959_RS10420) or HMPREF9959_RS05675

Subsystem: Peptide metabolism